SRR9205718.asm1 (Gibbons-Lab/2021_microbiome_course_data): Reactions with no subsystem
Organism: an organism or community that the file does not name
46 reactions and 35 genes.

1. Aryl alcohol dehydrogenase
   NADH + Phenylacetaldehyde <=> NAD+ + Phenylethyl alcohol  (cytosol)
   Genes: k141_67_99

2. Phosphoadenylyl selenate reductase  thioredoxin
   3'-Phosphoadenylylselenate + Reduced thioredoxin => 2 H+ + Adenosine 3',5'-bisphosphate + Selenite + Oxidized thioredoxin  (cytosol)
   Genes: k141_158_120 or k141_57_47

3. Phosphomethylpyrimidine synthase
   5-amino-1-(5-phospho-D-ribosyl)imidazole + S-Adenosyl-L-methionine => 4-Amino-2-methyl-5-phosphomethylpyrimidine + Carbon monoxide + 5'-Deoxyadenosine + Formate + H+ + L-Methionine  (cytosol)
   Genes: k141_122_261

4. 4-amino-5-hydroxymethyl-2-methylpyrimidine 5-phosphotransferase (ATP)
   4-Amino-2-methyl-5-phosphomethylpyrimidine + ATP => 2-Methyl-4-amino-5-hydroxymethylpyrimidine diphosphate + ADP + H+  (cytosol)

5. Biomass reaction
   0.000223 10-Formyltetrahydrofolate + 0.513689 L-Alanine + 0.000223 S-Adenosyl-L-methionine + 0.295792 L-Arginine + 0.241055 L-Asparagine + 0.241055 L-Aspartate + 54.1248 ATP + 0.005205 Calcium + 0.005205 Chloride + 0.000576 CoA + 0.0001 Co2+ + 0.133508 CTP + 0.000709 Copper + 0.09158 L-Cysteine + 0.026166 DATP + 0.027017 DCTP + 0.027017 DGTP + 0.026166 DTTP + 0.000223 FAD + 0.006715 Fe2+ + 0.007808 Iron (Fe3+) + 0.26316 L-Glutamine + 0.26316 L-Glutamate + 0.612638 Glycine + 0.215096 GTP + 48.6015 H2O + 0.094738 L-Histidine + 0.290529 L-Isoleucine + 0.195193 Potassium + 0.450531 L-Leucine + 0.343161 L-Lysine + 0.153686 L-Methionine + 0.008675 Magnesium + 0.000223 5,10-Methylenetetrahydrofolate + 0.000691 Manganese + 0.0001 Menaquinol 8 + 0.001831 NAD+ + 0.000447 NADP+ + 0.185265 L-Phenylalanine + 0.221055 L-Proline + 0.000223 Pyridoxal 5'-phosphate + 0.000223 Riboflavin C17H20N4O6 + 0.215792 L-Serine + 0.004338 Sulfate + 0.000223 5,6,7,8-Tetrahydrofolate + 0.000223 Thiamine diphosphate + 0.253687 L-Threonine + 0.056843 L-Tryptophan + 0.137896 L-Tyrosine + 0.1 Undecaprenyl-diphospho-N-acetylmuramoyl-(N-acetylglucosamine)-L-ala-D-glu-meso-2,6-diaminopimeloyl-D-ala-D-ala + 0.144104 UTP + 0.423162 L-Valine + 0.000341 Zinc => 53.95 ADP + 53.95 H+ + 53.9457 Phosphate + 0.773903 Diphosphate  (cytosol)

6. Alcohol dehydrogenase  forward rxn  ethanol   acetaldehyde
   Ethanol + Pyrroloquinoline-quinone => Acetaldehyde + Reduced pyrroloquinoline-quinone  (periplasm)

7. Anthranilate synthase (NH3)
   Chorismate + Ammonia => Anthranilate + H2O + Pyruvate  (cytosol)
   Genes: k141_122_86 and k141_122_87

8. Pyruvate acetaldehydetransferase (decarboxylating)
   2 H+ + Pyruvate + Thiamine diphosphate => 2-(alpha-Hydroxyethyl)thiamine diphosphate + CO2  (cytosol)
   Genes: k141_171_61 and k141_43_142

9. 2-aceto-2-hydroxybutanoate synthase
   2-(alpha-Hydroxyethyl)thiamine diphosphate + 2-Oxobutanoate => (S)-2-Aceto-2-hydroxybutanoate + H+ + Thiamine diphosphate  (cytosol)
   Genes: k141_171_61 and k141_43_142

10. PDC
   2-(alpha-Hydroxyethyl)thiamine diphosphate <=> Acetaldehyde + Thiamine diphosphate  (cytosol)

11. Acetolactate synthase
   2-(alpha-Hydroxyethyl)thiamine diphosphate + Pyruvate => (S)-2-Acetolactate + H+ + Thiamine diphosphate  (cytosol)
   Genes: k141_171_61 and k141_43_142

12. L-alanine dehydrogenase
   2 H+ + NADH + Ammonia + Pyruvate => L-Alanine + H2O + NAD+  (cytosol)
   Genes: k141_37_14

13. L-aspartate oxidase (deaminating; oxaloacetate)
   L-Aspartate + H2O + O2 => Hydrogen peroxide + H+ + Ammonia + Oxaloacetate  (cytosol)
   Genes: k141_157_99

14. Catalase  periplasm
   2 Hydrogen peroxide => 2 H2O + O2  (periplasm)
   Genes: k141_43_56

15. CTP synthase (NH3)
   ATP + Ammonia + UTP => ADP + CTP + H+ + Phosphate  (cytosol)
   Genes: k141_122_185

16. FGFT
   N2-Formyl-N1-(5-phospho-D-ribosyl)glycinamide + 2 H+ + 5,6,7,8-Tetrahydrofolate => N1-(5-Phospho-D-ribosyl)glycinamide + H2O + 5,10-Methenyltetrahydrofolate  (cytosol)
   Genes: k141_122_320 or k141_93_120

17. Flavodoxin reductase (NADPH), EC 1.19.1.1
   Flavodoxin (oxidized) - obsolete + H+ + NADPH => Flavodoxin (reduced) - obsolete + NADP+  (cytosol)
   Genes: k141_122_71 or k141_23_33

18. Aldose 1 epimerase
   D-Galactose <=> Alpha D galactose  (cytosol)
   Genes: k141_34_75

19. Galactokinase
   Alpha D galactose + ATP => ADP + Alpha-D-Galactose 1-phosphate + H+  (cytosol)
   Genes: k141_34_77

20. Glutamine synthetase
   ATP + L-Glutamate + Ammonia => ADP + L-Glutamine + Phosphate  (cytosol)
   Genes: k141_122_99 or k141_131_130

21. Glutamyl tRNA synthetase
   ATP + L-Glutamate + TRNA (Glu) => AMP + L-Glutamyl-tRNA(Glu) + Diphosphate  (cytosol)
   Genes: k141_6_72

22. Histidinol dehydrogenase
   L-Histidinol + NAD+ => 2 H+ + L-Histidinal + NADH  (cytosol)
   Genes: k141_57_29

23. Histidinal dehydrogenase
   H2O + L-Histidinal + NAD+ => H+ + L-Histidine + NADH  (cytosol)
   Genes: k141_57_29

24. Hydroxymethylbilane synthase
   H2O + 4 Porphobilinogen => 4 H+ + Hydroxymethylbilane + 4 Ammonia  (cytosol)

25. 2C-methyl-D-erythritol 2,4 cyclodiphosphate dehydratase (FRDX)
   2-C-methyl-D-erythritol 2,4-cyclodiphosphate + 2 Reduced ferredoxin + H+ => 2 Oxidized ferredoxin + 1-hydroxy-2-methyl-2-(E)-butenyl 4-diphosphate + H2O  (cytosol)
   Genes: k141_16_54

26. NADH peroxidase, EC 1.11.1.1
   Hydrogen peroxide + H+ + NADH => 2 H2O + NAD+  (cytosol)
   Genes: k141_16_28 or (k141_16_344 and k141_16_345)

27. NADH oxidase, EC 1.6.3.1, 1.6.3.3
   H+ + NADH + O2 => Hydrogen peroxide + NAD+  (cytosol)
   Genes: k141_16_28 or k141_40_308

28. Naphthoate synthase a
   H+ + O-Succinylbenzoyl-CoA => 1,4-Dihydroxy-2-naphthoyl-CoA + H2O  (cytosol)
   Genes: k141_155_66

29. Naphthoate synthase b
   1,4-Dihydroxy-2-naphthoyl-CoA + H2O => CoA + 1,4-Dihydroxy-2-naphthoate + H+  (cytosol)

30. Pyrodoxine-5-phosphate synthase a
   NAD+ + O-Phospho-4-hydroxy-L-threonine => 2-Amino-3-oxo-4-phosphonooxybutyrate + H+ + NADH  (cytosol)
   Genes: k141_87_71

31. Pyrodoxine-5-phosphate synthase b
   2-Amino-3-oxo-4-phosphonooxybutyrate + H+ => 3-Amino-2-oxopropyl phosphate + CO2  (cytosol)

32. Pyrodoxine-5-phosphate synthase c
   3-Amino-2-oxopropyl phosphate + 1-deoxy-D-xylulose 5-phosphate <=> 2 H2O + H+ + Pyridoxine 5'-phosphate + Phosphate  (cytosol)
   Genes: k141_40_83

33. Prenyl transferase
   Farnesyl diphosphate + 4 Isopentenyl diphosphate => All-trans-Heptaprenyl diphosphate + 4 Diphosphate  (cytosol)
   Genes: k141_157_10

34. Tryptophan synthase
   C'-(3-Indolyl)-glycerol 3-phosphate => Glyceraldehyde 3-phosphate + Indole  (cytosol)
   Genes: k141_122_82 and k141_122_88

35. Tryptophan synthase
   Indole + L-Serine <=> H2O + L-Tryptophan  (cytosol)
   Genes: k141_122_82 and k141_122_88

36. Aromatic amino acid aminotransferase phenylalanine
   Indolepyruvate + L-Phenylalanine <=> Phenylpyruvate + L-Tryptophan  (cytosol)
   Genes: k141_84_6

37. Aromatic amino acid aminotransferase phenylalanine
   4-Methyl-2-oxopentanoate + L-Phenylalanine <=> L-Leucine + Phenylpyruvate  (cytosol)
   Genes: k141_84_6

38. Aromatic amino acid aminotransferase tryptophan
   4-Methyl-2-oxopentanoate + L-Tryptophan <=> Indolepyruvate + L-Leucine  (cytosol)
   Genes: k141_84_6

39. Aromatic amino acid aminotransferase tryptophan
   (S)-3-Methyl-2-oxopentanoate + L-Tryptophan <=> L-Isoleucine + Indolepyruvate  (cytosol)
   Genes: k141_84_6

40. Aromatic amino acid aminotransferase phenylalanine
   (S)-3-Methyl-2-oxopentanoate + L-Phenylalanine <=> L-Isoleucine + Phenylpyruvate  (cytosol)
   Genes: k141_84_6

41. Aromatic amino acid aminotransferase tyrosine
   (S)-3-Methyl-2-oxopentanoate + L-Tyrosine <=> 3-(4-Hydroxyphenyl)pyruvate + L-Isoleucine  (cytosol)
   Genes: k141_84_6

42. Aromatic amino acid aminotransferase tyrosine
   4-Methyl-2-oxopentanoate + L-Tyrosine <=> 3-(4-Hydroxyphenyl)pyruvate + L-Leucine  (cytosol)
   Genes: k141_84_6

43. Aromatic amino acid aminotransferase tyrosine
   Phenylpyruvate + L-Tyrosine <=> 3-(4-Hydroxyphenyl)pyruvate + L-Phenylalanine  (cytosol)
   Genes: k141_84_6

44. Aromatic amino acid aminotransferase tyrosine
   Indolepyruvate + L-Tyrosine <=> 3-(4-Hydroxyphenyl)pyruvate + L-Tryptophan  (cytosol)
   Genes: k141_84_6

45. Glycine oxidoreductase (NADH)
   Glyoxylate + 2 H+ + NADH + Ammonia => Glycine + H2O + NAD+  (cytosol)
   Genes: k141_37_14

46. Glycine oxidase
   Glycine + H2O + O2 => Glyoxylate + Hydrogen peroxide + H+ + Ammonia  (cytosol)
   Genes: k141_122_262

Genes: k141_67_99, k141_171_61, k141_43_142, k141_158_120, k141_57_47, k141_122_261, k141_37_14, k141_122_86, k141_122_87, k141_157_99, k141_43_56, k141_122_185, k141_122_320, k141_93_120, k141_122_71, k141_23_33, k141_34_77, k141_34_75, k141_122_99, k141_131_130, k141_6_72, k141_122_262, k141_57_29, k141_16_54, k141_16_28, k141_16_344, k141_16_345, k141_40_308, k141_155_66, k141_87_71, k141_40_83, k141_157_10, k141_122_82, k141_122_88, k141_84_6